One subsystem of GCA_030284685.1 (dienerlab/2026_strain_course), a genome-scale metabolic model of an organism or community that the file does not name: 18 reactions and 6 genes.

reaction | equation | compartment | EC | gene rule | PMID
Adenosine:phosphate alpha-D-ribosyltransferase | Phosphate + Adenosine <=> Adenine + Ribose 1-phosphate | cytosol | 2.4.2.1 | JASUZV010000003_1_50 or JASUZV010000003_1_53 | -
AMP:diphosphate phospho-D-ribosyltransferase | PRPP + Adenine => PPi + H+ + AMP | cytosol | 2.4.2.8 | JASUZV010000009_1_2 or JASUZV010000012_1_48 | -
Deoxyadenosine:orthophosphate ribosyltransferase | Phosphate + Deoxyadenosine <=> Adenine + deoxyribose-1-phosphate | cytosol | 2.4.2.1 | JASUZV010000003_1_50 or JASUZV010000003_1_53 | -
Deoxyguanosine:orthophosphate ribosyltransferase | Phosphate + Deoxyguanosine <=> Guanine + deoxyribose-1-phosphate | cytosol | 2.4.2.1 | JASUZV010000001_1_67 or JASUZV010000003_1_50 or JASUZV010000003_1_53 | -
GMP:diphosphate 5-phospho-alpha-D-ribosyltransferase | PRPP + Guanine => PPi + H+ + GMP | cytosol | 2.4.2.8 | JASUZV010000009_1_2 or JASUZV010000012_1_48 | -
guanosine:phosphate alpha-D-ribosyltransferase | Phosphate + Guanosine <=> Ribose 1-phosphate + Guanine | cytosol | 2.4.2.1 | JASUZV010000003_1_50 or JASUZV010000003_1_53 | -
inosine:phosphate alpha-D-ribosyltransferase | Phosphate + Inosine <=> Ribose 1-phosphate + HYXN | cytosol | 2.4.2.1 | JASUZV010000003_1_50 or JASUZV010000003_1_53 | -
IMP:diphosphate phospho-D-ribosyltransferase | PRPP + HYXN => PPi + H+ + IMP | cytosol | 2.4.2.8 | JASUZV010000009_1_2 | -
Deoxyinosine:orthophosphate ribosyltransferase | Phosphate + Deoxyinosine <=> HYXN + deoxyribose-1-phosphate | cytosol | 2.4.2.1 | JASUZV010000001_1_67 or JASUZV010000003_1_50 or JASUZV010000003_1_53 | -
deoxyuridine:orthophosphate 2-deoxy-D-ribosyltransferase | Phosphate + Deoxyuridine <=> Uracil + deoxyribose-1-phosphate | cytosol | 2.4.2.1 | JASUZV010000001_1_67 or JASUZV010000003_1_50 or JASUZV010000003_1_53 | -
purine-nucleoside:phosphate ribosyltransferase | Phosphate + Nebularine <=> Ribose 1-phosphate + Purine | cytosol | 2.4.2.1 | JASUZV010000003_1_50 or JASUZV010000003_1_53 | -
N-Ribosylnicotinamide:orthophosphate ribosyltransferase | Phosphate + N-Ribosylnicotinamide => H+ + Ribose 1-phosphate + Nicotinamide | cytosol | 2.4.2.1 | JASUZV010000003_1_50 or JASUZV010000003_1_53 | -
Nicotinate D-ribonucleoside:orthophosphate ribosyltransferase | Phosphate + Nicotinate D-ribonucleoside => H+ + Ribose 1-phosphate + Niacin | cytosol | 2.4.2.1 | JASUZV010000003_1_50 or JASUZV010000003_1_53 | -
Xanthosine:orthophosphate ribosyltransferase | Phosphate + Xanthosine => Ribose 1-phosphate + XAN | cytosol | 2.4.2.1 | JASUZV010000003_1_50 or JASUZV010000003_1_53 | -
XMP:pyrophosphate phosphoribosyltransferase | PRPP + XAN => PPi + H+ + XMP | cytosol | 2.4.2.8 | JASUZV010000001_1_207 or JASUZV010000009_1_2 | -
6-thioinosine 5'-monophosphate:diphosphate phospho-D-ribosyltransferase | PRPP + Mercaptopurine <=> PPi + 6-Thioinosine 5'-monophosphate | cytosol | 2.4.2.8 | JASUZV010000009_1_2 | -
6-methylthiopurine 5'-monophosphate ribonucleotide:diphosphate phospho-D-ribosyltransferase | PRPP + 6-Methylmercaptopurine => PPi + 6-Methylthioinosine-5'-monophosphate | cytosol | 2.4.2.8 | JASUZV010000009_1_2 | -
6-thioguanosine monophosphate:diphosphate phospho-D-ribosyltransferase | PRPP + Thioguanine <=> PPi + 6-Thioguanosine monophosphate | cytosol | 2.4.2.8 | JASUZV010000009_1_2 | -

Genes: JASUZV010000009_1_2, JASUZV010000012_1_48, JASUZV010000003_1_50, JASUZV010000003_1_53, JASUZV010000001_1_67, JASUZV010000001_1_207

Subsystem: guanine and guanosine salvage